Pathway: Metabolic pathways - Paenibacillus sp. E222 (part 1 of 7)
KEGG pathway pezz01100
Organism: Paenibacillus sp. E222 (Prokaryotes > Bacteria > Bacilli > Paenibacillus)
The steps and any description are KEGG's general ones. This genome's genes are matched to them by orthology.
Class: Pathway map

Fatty acid biosynthesis, elongation (module M00083, complete in this genome)
1) Acetyl-[acyl-carrier protein] + Malonyl-[acyl-carrier protein] <=> Acetoacetyl-[acp]. Acetyl-[acyl-carrier protein] + Malonyl-[acyl-carrier protein] <=> Acetoacetyl-[acp] + CO2 + Acyl-carrier protein (R04355, EC 2.3.1.179). Catalysed by 3-oxoacyl-[acyl-carrier-protein] synthase II: fabF (HW560_00645), fabF (HW560_27160).
2) Acetoacetyl-[acp] <=> (3R)-3-Hydroxybutanoyl-[acyl-carrier protein]. (3R)-3-Hydroxybutanoyl-[acyl-carrier protein] + NADP+ <=> Acetoacetyl-[acp] + NADPH + H+ (R04533, EC 1.1.1.100). Catalysed by 3-oxoacyl-[acyl-carrier protein] reductase: HW560_06070, HW560_08150, HW560_11045, HW560_22435, HW560_26635, fabG (HW560_27170), HW560_33050.
3) (3R)-3-Hydroxybutanoyl-[acyl-carrier protein] <=> But-2-enoyl-[acyl-carrier protein]. (3R)-3-Hydroxybutanoyl-[acyl-carrier protein] <=> But-2-enoyl-[acyl-carrier protein] + H2O (R04428, EC 4.2.1.59). Catalysed by 3-hydroxyacyl-[acyl-carrier-protein] dehydratase: fabZ (HW560_08595), HW560_30615.
4) But-2-enoyl-[acyl-carrier protein] <=> Butyryl-[acp]. Butyryl-[acp] + NAD+ <=> But-2-enoyl-[acyl-carrier protein] + NADH + H+ (R04429, EC 1.3.1.9). Catalysed by enoyl-[acyl-carrier protein] reductase / trans-2-enoyl-CoA reductase (NAD+): HW560_12915; enoyl-[acyl-carrier protein] reductase II: HW560_22065.
5) Butyryl-[acp] + Malonyl-[acyl-carrier protein] <=> 3-Oxohexanoyl-[acp]. Butyryl-[acp] + Malonyl-[acyl-carrier protein] <=> 3-Oxohexanoyl-[acp] + CO2 + Acyl-carrier protein (R04952, EC 2.3.1.179). Catalysed by 3-oxoacyl-[acyl-carrier-protein] synthase II: fabF.
6) 3-Oxohexanoyl-[acp] <=> (3R)-3-Hydroxyhexanoyl-[acyl-carrier protein]. (3R)-3-Hydroxyhexanoyl-[acyl-carrier protein] + NADP+ <=> 3-Oxohexanoyl-[acp] + NADPH + H+ (R04953, EC 1.1.1.100). Catalysed by 3-oxoacyl-[acyl-carrier protein] reductase: HW560_06070, HW560_08150, HW560_11045, HW560_22435, HW560_26635, fabG, HW560_33050.
7) (3R)-3-Hydroxyhexanoyl-[acyl-carrier protein] <=> trans-Hex-2-enoyl-[acp]. (3R)-3-Hydroxyhexanoyl-[acyl-carrier protein] <=> trans-Hex-2-enoyl-[acp] + H2O (R04954, EC 4.2.1.59). Catalysed by 3-hydroxyacyl-[acyl-carrier-protein] dehydratase: fabZ, HW560_30615.
8) trans-Hex-2-enoyl-[acp] <=> Hexanoyl-[acp]. Hexanoyl-[acp] + NAD+ <=> trans-Hex-2-enoyl-[acp] + NADH + H+ (R04955, EC 1.3.1.9). Catalysed by enoyl-[acyl-carrier protein] reductase / trans-2-enoyl-CoA reductase (NAD+): HW560_12915; enoyl-[acyl-carrier protein] reductase II: HW560_22065.
9) Hexanoyl-[acp] + Malonyl-[acyl-carrier protein] <=> 3-Oxooctanoyl-[acp]. Hexanoyl-[acp] + Malonyl-[acyl-carrier protein] <=> 3-Oxooctanoyl-[acp] + CO2 + Acyl-carrier protein (R04957, EC 2.3.1.179). Catalysed by 3-oxoacyl-[acyl-carrier-protein] synthase II: fabF.
10) 3-Oxooctanoyl-[acp] <=> (3R)-3-Hydroxyoctanoyl-[acyl-carrier protein]. (3R)-3-Hydroxyoctanoyl-[acyl-carrier protein] + NADP+ <=> 3-Oxooctanoyl-[acp] + NADPH + H+ (R04536, EC 1.1.1.100). Catalysed by 3-oxoacyl-[acyl-carrier protein] reductase: HW560_06070, HW560_08150, HW560_11045, HW560_22435, HW560_26635, fabG, HW560_33050.
11) (3R)-3-Hydroxyoctanoyl-[acyl-carrier protein] <=> trans-Oct-2-enoyl-[acp]. (3R)-3-Hydroxyoctanoyl-[acyl-carrier protein] <=> trans-Oct-2-enoyl-[acp] + H2O (R04537, EC 4.2.1.59). Catalysed by 3-hydroxyacyl-[acyl-carrier-protein] dehydratase: fabZ, HW560_30615.
12) trans-Oct-2-enoyl-[acp] <=> Octanoyl-[acp]. Octanoyl-[acp] + NAD+ <=> trans-Oct-2-enoyl-[acp] + NADH + H+ (R04958, EC 1.3.1.9). Catalysed by enoyl-[acyl-carrier protein] reductase / trans-2-enoyl-CoA reductase (NAD+): HW560_12915; enoyl-[acyl-carrier protein] reductase II: HW560_22065.
13) Octanoyl-[acp] + Malonyl-[acyl-carrier protein] <=> 3-Oxodecanoyl-[acp]. Octanoyl-[acp] + Malonyl-[acyl-carrier protein] <=> 3-Oxodecanoyl-[acp] + CO2 + Acyl-carrier protein (R04960, EC 2.3.1.179). Catalysed by 3-oxoacyl-[acyl-carrier-protein] synthase II: fabF.
14) 3-Oxodecanoyl-[acp] <=> (3R)-3-Hydroxydecanoyl-[acyl-carrier protein]. (3R)-3-Hydroxydecanoyl-[acyl-carrier protein] + NADP+ <=> 3-Oxodecanoyl-[acp] + NADPH (R04534, EC 1.1.1.100). Catalysed by 3-oxoacyl-[acyl-carrier protein] reductase: HW560_06070, HW560_08150, HW560_11045, HW560_22435, HW560_26635, fabG, HW560_33050.
15) (3R)-3-Hydroxydecanoyl-[acyl-carrier protein] <=> trans-Dec-2-enoyl-[acp]. (3R)-3-Hydroxydecanoyl-[acyl-carrier protein] <=> trans-Dec-2-enoyl-[acp] + H2O (R04535, EC 4.2.1.59). Catalysed by 3-hydroxyacyl-[acyl-carrier-protein] dehydratase: fabZ, HW560_30615.
16) trans-Dec-2-enoyl-[acp] <=> Decanoyl-[acp]. Decanoyl-[acp] + NAD+ <=> trans-Dec-2-enoyl-[acp] + NADH + H+ (R04961, EC 1.3.1.9). Catalysed by enoyl-[acyl-carrier protein] reductase / trans-2-enoyl-CoA reductase (NAD+): HW560_12915; enoyl-[acyl-carrier protein] reductase II: HW560_22065.
17) Decanoyl-[acp] + Malonyl-[acyl-carrier protein] <=> 3-Oxododecanoyl-[acp]. Decanoyl-[acp] + Malonyl-[acyl-carrier protein] <=> 3-Oxododecanoyl-[acp] + CO2 + Acyl-carrier protein (R04963, EC 2.3.1.179). Catalysed by 3-oxoacyl-[acyl-carrier-protein] synthase II: fabF.
18) 3-Oxododecanoyl-[acp] <=> (3R)-3-Hydroxydodecanoyl-[acyl-carrier protein]. (3R)-3-Hydroxydodecanoyl-[acyl-carrier protein] + NADP+ <=> 3-Oxododecanoyl-[acp] + NADPH + H+ (R04964, EC 1.1.1.100). Catalysed by 3-oxoacyl-[acyl-carrier protein] reductase: HW560_06070, HW560_08150, HW560_11045, HW560_22435, HW560_26635, fabG, HW560_33050.
19) (3R)-3-Hydroxydodecanoyl-[acyl-carrier protein] <=> trans-Dodec-2-enoyl-[acp]. (3R)-3-Hydroxydodecanoyl-[acyl-carrier protein] <=> trans-Dodec-2-enoyl-[acp] + H2O (R04965, EC 4.2.1.59). Catalysed by 3-hydroxyacyl-[acyl-carrier-protein] dehydratase: fabZ, HW560_30615.
20) trans-Dodec-2-enoyl-[acp] <=> Dodecanoyl-[acyl-carrier protein]. Dodecanoyl-[acyl-carrier protein] + NAD+ <=> trans-Dodec-2-enoyl-[acp] + NADH + H+ (R04724, EC 1.3.1.9). Catalysed by enoyl-[acyl-carrier protein] reductase / trans-2-enoyl-CoA reductase (NAD+): HW560_12915; enoyl-[acyl-carrier protein] reductase II: HW560_22065.
21) Dodecanoyl-[acyl-carrier protein] + Malonyl-[acyl-carrier protein] <=> 3-Oxotetradecanoyl-[acp]. Dodecanoyl-[acyl-carrier protein] + Malonyl-[acyl-carrier protein] <=> 3-Oxotetradecanoyl-[acp] + CO2 + Acyl-carrier protein (R04726, EC 2.3.1.179). Catalysed by 3-oxoacyl-[acyl-carrier-protein] synthase II: fabF.
22) 3-Oxotetradecanoyl-[acp] <=> (3R)-3-Hydroxytetradecanoyl-[acyl-carrier protein]. (3R)-3-Hydroxytetradecanoyl-[acyl-carrier protein] + NADP+ <=> 3-Oxotetradecanoyl-[acp] + NADPH + H+ (R04566, EC 1.1.1.100). Catalysed by 3-oxoacyl-[acyl-carrier protein] reductase: HW560_06070, HW560_08150, HW560_11045, HW560_22435, HW560_26635, fabG, HW560_33050.
23) (3R)-3-Hydroxytetradecanoyl-[acyl-carrier protein] <=> trans-Tetradec-2-enoyl-[acp]. (3R)-3-Hydroxytetradecanoyl-[acyl-carrier protein] <=> trans-Tetradec-2-enoyl-[acp] + H2O (R04568, EC 4.2.1.59). Catalysed by 3-hydroxyacyl-[acyl-carrier-protein] dehydratase: fabZ, HW560_30615.
24) trans-Tetradec-2-enoyl-[acp] <=> Tetradecanoyl-[acp]. Tetradecanoyl-[acp] + NAD+ <=> trans-Tetradec-2-enoyl-[acp] + NADH + H+ (R04966, EC 1.3.1.9). Catalysed by enoyl-[acyl-carrier protein] reductase / trans-2-enoyl-CoA reductase (NAD+): HW560_12915; enoyl-[acyl-carrier protein] reductase II: HW560_22065.
25) Tetradecanoyl-[acp] + Malonyl-[acyl-carrier protein] <=> 3-Oxohexadecanoyl-[acp]. Tetradecanoyl-[acp] + Malonyl-[acyl-carrier protein] <=> 3-Oxohexadecanoyl-[acp] + CO2 + Acyl-carrier protein (R04968, EC 2.3.1.179). Catalysed by 3-oxoacyl-[acyl-carrier-protein] synthase II: fabF.
26) 3-Oxohexadecanoyl-[acp] <=> (3R)-3-Hydroxypalmitoyl-[acyl-carrier protein]. (3R)-3-Hydroxypalmitoyl-[acyl-carrier protein] + NADP+ <=> 3-Oxohexadecanoyl-[acp] + NADPH + H+ (R04543, EC 1.1.1.100). Catalysed by 3-oxoacyl-[acyl-carrier protein] reductase: HW560_06070, HW560_08150, HW560_11045, HW560_22435, HW560_26635, fabG, HW560_33050.
27) (3R)-3-Hydroxypalmitoyl-[acyl-carrier protein] <=> trans-Hexadec-2-enoyl-[acp]. (3R)-3-Hydroxypalmitoyl-[acyl-carrier protein] <=> trans-Hexadec-2-enoyl-[acp] + H2O (R04544, EC 4.2.1.59). Catalysed by 3-hydroxyacyl-[acyl-carrier-protein] dehydratase: fabZ, HW560_30615.
28) trans-Hexadec-2-enoyl-[acp] <=> Hexadecanoyl-[acp]. Hexadecanoyl-[acp] + NAD+ <=> trans-Hexadec-2-enoyl-[acp] + NADH + H+ (R04969, EC 1.3.1.9). Catalysed by enoyl-[acyl-carrier protein] reductase / trans-2-enoyl-CoA reductase (NAD+): HW560_12915; enoyl-[acyl-carrier protein] reductase II: HW560_22065.

Tetrahydrofolate biosynthesis, GTP => THF (module M00126, complete in this genome)
1) GTP <=> Formamidopyrimidine nucleoside triphosphate. GTP + H2O <=> Formamidopyrimidine nucleoside triphosphate (R00428, EC 3.5.4.16). Catalysed by GTP cyclohydrolase IA: folE (HW560_02020); GTP cyclohydrolase IB: HW560_11520.
2) Formamidopyrimidine nucleoside triphosphate <=> 2,5-Diaminopyrimidine nucleoside triphosphate. Formamidopyrimidine nucleoside triphosphate + H2O <=> 2,5-Diaminopyrimidine nucleoside triphosphate + Formate (R05046, EC 3.5.4.16). Catalysed by GTP cyclohydrolase IA: folE; GTP cyclohydrolase IB: HW560_11520.
3) 2,5-Diaminopyrimidine nucleoside triphosphate <=> 2,5-Diamino-6-(5'-triphosphoryl-3',4'-trihydroxy-2'-oxopentyl)-amino-4-oxopyrimidine (R05048, EC 3.5.4.16). Catalysed by GTP cyclohydrolase IA: folE; GTP cyclohydrolase IB: HW560_11520.
4) 2,5-Diamino-6-(5'-triphosphoryl-3',4'-trihydroxy-2'-oxopentyl)-amino-4-oxopyrimidine <=> 7,8-Dihydroneopterin 3'-triphosphate. 7,8-Dihydroneopterin 3'-triphosphate + H2O <=> 2,5-Diamino-6-(5'-triphosphoryl-3',4'-trihydroxy-2'-oxopentyl)-amino-4-oxopyrimidine (R04639, EC 3.5.4.16). Catalysed by GTP cyclohydrolase IA: folE; GTP cyclohydrolase IB: HW560_11520.
5) 7,8-Dihydroneopterin 3'-triphosphate <=> Dihydroneopterin phosphate. 7,8-Dihydroneopterin 3'-triphosphate + H2O <=> Dihydroneopterin phosphate + Diphosphate (R04638, EC 3.6.1.67). Catalysed by dihydroneopterin triphosphate diphosphatase: HW560_30360.
6) Dihydroneopterin phosphate <=> 7,8-Dihydroneopterin. Reaction R04621. No gene is listed for this step.
* Alternative to steps 5-6: 7,8-Dihydroneopterin 3'-triphosphate <=> 7,8-Dihydroneopterin. 7,8-Dihydroneopterin 3'-triphosphate + 3 H2O <=> 7,8-Dihydroneopterin + 3 Orthophosphate (R04620, EC 3.1.3.1). Catalysed by alkaline phosphatase: HW560_13955, HW560_22875.
7) 7,8-Dihydroneopterin <=> 6-(Hydroxymethyl)-7,8-dihydropterin. 7,8-Dihydroneopterin <=> Glycolaldehyde + 6-(Hydroxymethyl)-7,8-dihydropterin (R03504, EC 4.1.2.25). Catalysed by 7,8-dihydroneopterin aldolase/epimerase/oxygenase: folB (HW560_05020).
8) 6-(Hydroxymethyl)-7,8-dihydropterin <=> 6-Hydroxymethyl-7,8-dihydropterin diphosphate. ATP + 6-(Hydroxymethyl)-7,8-dihydropterin <=> AMP + 6-Hydroxymethyl-7,8-dihydropterin diphosphate (R03503, EC 2.7.6.3). Catalysed by 2-amino-4-hydroxy-6-hydroxymethyldihydropteridine diphosphokinase: folK (HW560_05015).
9) From the product of step 7: 6-(Hydroxymethyl)-7,8-dihydropterin <=> Dihydropteroate. 6-(Hydroxymethyl)-7,8-dihydropterin + 4-Aminobenzoate <=> Dihydropteroate + H2O (R03066, EC 2.5.1.15). Catalysed by dihydropteroate synthase: folP (HW560_05025).
10) From the product of step 8: 6-Hydroxymethyl-7,8-dihydropterin diphosphate <=> Dihydropteroate. 6-Hydroxymethyl-7,8-dihydropterin diphosphate + 4-Aminobenzoate <=> Diphosphate + Dihydropteroate (R03067, EC 2.5.1.15). Catalysed by dihydropteroate synthase: folP.
11) Dihydropteroate <=> Dihydrofolate. ATP + Dihydropteroate + L-Glutamate <=> ADP + Orthophosphate + Dihydrofolate (R02237, EC 6.3.2.12, 6.3.2.17). Catalysed by dihydrofolate synthase / folylpolyglutamate synthase: HW560_12145.
12) Dihydrofolate <=> Tetrahydrofolate. Tetrahydrofolate + NAD+ <=> Dihydrofolate + NADH + H+ (R00936, EC 1.5.1.3). Catalysed by dihydrofolate reductase: HW560_19125. Alternatively: Tetrahydrofolate + NADP+ <=> Dihydrofolate + NADPH + H+ (R00939, EC 1.5.1.3). Catalysed by dihydrofolate reductase: HW560_19125.

Citrate cycle (TCA cycle, Krebs cycle) (module M00009, complete in this genome)
1) Acetyl-CoA + Oxaloacetate <=> Citrate. Citrate + CoA <=> Acetyl-CoA + H2O + Oxaloacetate (R00351, EC 2.3.3.5). Catalysed by 2-methylcitrate synthase: citZ (HW560_28585).
2) Citrate <=> Isocitrate. Citrate <=> cis-Aconitate + H2O (R01325, EC 4.2.1.3). Catalysed by aconitate hydratase A / 2-methylisocitrate dehydratase: acnA (HW560_01925). Then: Isocitrate <=> cis-Aconitate + H2O (R01900, EC 4.2.1.3). Catalysed by aconitate hydratase A / 2-methylisocitrate dehydratase: acnA. Alternatively: Citrate <=> Isocitrate (R01324, EC 4.2.1.3). Catalysed by aconitate hydratase A / 2-methylisocitrate dehydratase: acnA.
3) Isocitrate <=> 2-Oxoglutarate. Isocitrate + NADP+ <=> Oxalosuccinate + NADPH + H+ (R01899, EC 1.1.1.42). Catalysed by isocitrate dehydrogenase: icd (HW560_28580). Then: Oxalosuccinate <=> 2-Oxoglutarate + CO2 (R00268, EC 1.1.1.42). Catalysed by isocitrate dehydrogenase: icd. Alternatively: Isocitrate + NADP+ <=> 2-Oxoglutarate + CO2 + NADPH + H+ (R00267, EC 1.1.1.42). Catalysed by isocitrate dehydrogenase: icd.
4) 2-Oxoglutarate + Enzyme N6-(lipoyl)lysine => [Dihydrolipoyllysine-residue succinyltransferase] S-succinyldihydrolipoyllysine. 2-Oxoglutarate + Thiamin diphosphate <=> 3-Carboxy-1-hydroxypropyl-ThPP + CO2 (R00621, EC 1.2.4.2). Catalysed by 2-oxoglutarate dehydrogenase E1 component: HW560_29500. Then: 3-Carboxy-1-hydroxypropyl-ThPP + Enzyme N6-(lipoyl)lysine <=> [Dihydrolipoyllysine-residue succinyltransferase] S-succinyldihydrolipoyllysine + Thiamin diphosphate (R03316, EC 1.2.4.2). Catalysed by 2-oxoglutarate dehydrogenase E1 component: HW560_29500. Alternatively: 2-Oxoglutarate + Enzyme N6-(lipoyl)lysine <=> [Dihydrolipoyllysine-residue succinyltransferase] S-succinyldihydrolipoyllysine + CO2 (R01700, EC 1.2.4.2). Catalysed by 2-oxoglutarate dehydrogenase E1 component: HW560_29500.
5) [Dihydrolipoyllysine-residue succinyltransferase] S-succinyldihydrolipoyllysine => Succinyl-CoA + Enzyme N6-(dihydrolipoyl)lysine. Succinyl-CoA + Enzyme N6-(dihydrolipoyl)lysine <=> CoA + [Dihydrolipoyllysine-residue succinyltransferase] S-succinyldihydrolipoyllysine (R02570, EC 2.3.1.61). Catalysed by 2-oxoglutarate dehydrogenase E2 component (dihydrolipoamide succinyltransferase): odhB (HW560_29495).
6) Enzyme N6-(dihydrolipoyl)lysine <=> Enzyme N6-(lipoyl)lysine. Enzyme N6-(dihydrolipoyl)lysine + NAD+ <=> Enzyme N6-(lipoyl)lysine + NADH + H+ (R07618, EC 1.8.1.4). Catalysed by dihydrolipoyl dehydrogenase: lpdA (HW560_01125), lpdA (HW560_17040), lpdA (HW560_19115).
7) Succinyl-CoA <=> Succinate. ATP + Succinate + CoA <=> ADP + Orthophosphate + Succinyl-CoA (R00405, EC 6.2.1.5). Catalysed by succinyl-CoA synthetase alpha subunit: sucD (HW560_27025); succinyl-CoA synthetase beta subunit: sucC (HW560_27030).
8) Succinate <=> Fumarate. Quinone + Succinate <=> Hydroquinone + Fumarate (R02164, EC 1.3.5.1). Catalysed by succinate dehydrogenase flavoprotein subunit: sdhA (HW560_11265); succinate dehydrogenase iron-sulfur subunit: sdhB (HW560_11270); succinate dehydrogenase cytochrome b subunit: HW560_11260.
9) Fumarate <=> (S)-Malate. (S)-Malate <=> Fumarate + H2O (R01082, EC 4.2.1.2). Catalysed by fumarate hydratase, class II: fumC (HW560_22795).
10) (S)-Malate <=> Oxaloacetate. (S)-Malate + NAD+ <=> Oxaloacetate + NADH + H+ (R00342, EC 1.1.1.37). Catalysed by malate dehydrogenase: mdh (HW560_28575). Alternatively: (S)-Malate + Quinone <=> Oxaloacetate + Hydroquinone (R00361, EC 1.1.5.4). Catalysed by malate dehydrogenase (quinone): HW560_06040.

De novo purine biosynthesis, PRPP + glutamine => IMP (module M00048, complete in this genome)
1) 5-Phospho-alpha-D-ribose 1-diphosphate + L-Glutamine <=> 5-Phosphoribosylamine. 5-Phosphoribosylamine + Diphosphate + L-Glutamate <=> L-Glutamine + 5-Phospho-alpha-D-ribose 1-diphosphate + H2O (R01072, EC 2.4.2.14). Catalysed by amidophosphoribosyltransferase: HW560_01610.
2) 5-Phosphoribosylamine <=> 5'-Phosphoribosylglycinamide. ATP + 5-Phosphoribosylamine + Glycine <=> ADP + Orthophosphate + 5'-Phosphoribosylglycinamide (R04144, EC 6.3.4.13). Catalysed by phosphoribosylamine---glycine ligase: purD (HW560_01590).
3) 5'-Phosphoribosylglycinamide <=> 5'-Phosphoribosyl-N-formylglycinamide. 10-Formyltetrahydrofolate + 5'-Phosphoribosylglycinamide <=> Tetrahydrofolate + 5'-Phosphoribosyl-N-formylglycinamide (R04325, EC 2.1.2.2). Catalysed by phosphoribosylglycinamide formyltransferase 1: purN (HW560_01600). Alternatively: Formate + ATP + 5'-Phosphoribosylglycinamide <=> ADP + Orthophosphate + 5'-Phosphoribosyl-N-formylglycinamide (R06974, EC 6.3.1.21). Catalysed by phosphoribosylglycinamide formyltransferase 2: purT (HW560_17830).
4) 5'-Phosphoribosyl-N-formylglycinamide <=> 2-(Formamido)-N1-(5'-phosphoribosyl)acetamidine. ATP + 5'-Phosphoribosyl-N-formylglycinamide + L-Glutamine + H2O <=> ADP + Orthophosphate + 2-(Formamido)-N1-(5'-phosphoribosyl)acetamidine + L-Glutamate (R04463, EC 6.3.5.3). Catalysed by phosphoribosylformylglycinamidine synthase subunit PurS: purS (HW560_01625); phosphoribosylformylglycinamidine synthase subunit PurQ / glutaminase: purQ (HW560_01620); phosphoribosylformylglycinamidine synthase subunit PurL: purL (HW560_01615).
5) 2-(Formamido)-N1-(5'-phosphoribosyl)acetamidine <=> Aminoimidazole ribotide. ATP + 2-(Formamido)-N1-(5'-phosphoribosyl)acetamidine <=> ADP + Orthophosphate + Aminoimidazole ribotide (R04208, EC 6.3.3.1). Catalysed by phosphoribosylformylglycinamidine cyclo-ligase: HW560_01605.
6) Aminoimidazole ribotide <=> 5-Carboxyamino-1-(5-phospho-D-ribosyl)imidazole. ATP + Aminoimidazole ribotide + HCO3- <=> ADP + Orthophosphate + 5-Carboxyamino-1-(5-phospho-D-ribosyl)imidazole (R07404, EC 6.3.4.18). Catalysed by 5-(carboxyamino)imidazole ribonucleotide synthase: purK (HW560_01640).
7) 5-Carboxyamino-1-(5-phospho-D-ribosyl)imidazole <=> 1-(5-Phospho-D-ribosyl)-5-amino-4-imidazolecarboxylate (R07405, EC 5.4.99.18). Catalysed by 5-(carboxyamino)imidazole ribonucleotide mutase: purE (HW560_01645).
8) 1-(5-Phospho-D-ribosyl)-5-amino-4-imidazolecarboxylate <=> 1-(5'-Phosphoribosyl)-5-amino-4-(N-succinocarboxamide)-imidazole. ATP + 1-(5-Phospho-D-ribosyl)-5-amino-4-imidazolecarboxylate + L-Aspartate <=> ADP + Orthophosphate + 1-(5'-Phosphoribosyl)-5-amino-4-(N-succinocarboxamide)-imidazole (R04591, EC 6.3.2.6). Catalysed by phosphoribosylaminoimidazole-succinocarboxamide synthase: HW560_01630.
9) 1-(5'-Phosphoribosyl)-5-amino-4-(N-succinocarboxamide)-imidazole <=> 1-(5'-Phosphoribosyl)-5-amino-4-imidazolecarboxamide. 1-(5'-Phosphoribosyl)-5-amino-4-(N-succinocarboxamide)-imidazole <=> Fumarate + 1-(5'-Phosphoribosyl)-5-amino-4-imidazolecarboxamide (R04559, EC 4.3.2.2). Catalysed by adenylosuccinate lyase: purB (HW560_01635).
10) 1-(5'-Phosphoribosyl)-5-amino-4-imidazolecarboxamide <=> 1-(5'-Phosphoribosyl)-5-formamido-4-imidazolecarboxamide. 10-Formyltetrahydrofolate + 1-(5'-Phosphoribosyl)-5-amino-4-imidazolecarboxamide <=> Tetrahydrofolate + 1-(5'-Phosphoribosyl)-5-formamido-4-imidazolecarboxamide (R04560, EC 2.1.2.3). Catalysed by phosphoribosylaminoimidazolecarboxamide formyltransferase / IMP cyclohydrolase: purH (HW560_01595).
11) 1-(5'-Phosphoribosyl)-5-formamido-4-imidazolecarboxamide <=> IMP. IMP + H2O <=> 1-(5'-Phosphoribosyl)-5-formamido-4-imidazolecarboxamide (R01127, EC 3.5.4.10). Catalysed by phosphoribosylaminoimidazolecarboxamide formyltransferase / IMP cyclohydrolase: purH.

Pentose phosphate pathway (Pentose phosphate cycle) (module M00004, complete in this genome)
1) beta-D-Glucose 6-phosphate <=> D-Glucono-1,5-lactone 6-phosphate. beta-D-Glucose 6-phosphate + NADP+ <=> D-Glucono-1,5-lactone 6-phosphate + NADPH + H+ (R02736, EC 1.1.1.363, 1.1.1.49). Catalysed by glucose-6-phosphate 1-dehydrogenase: HW560_10740, HW560_10795, HW560_18150. Alternatively: beta-D-Glucose 6-phosphate + NAD+ <=> D-Glucono-1,5-lactone 6-phosphate + NADH + H+ (R10907, EC 1.1.1.363). Catalysed by glucose-6-phosphate 1-dehydrogenase: HW560_10740, HW560_10795, HW560_18150.
2) D-Glucono-1,5-lactone 6-phosphate <=> 6-Phospho-D-gluconate. D-Glucono-1,5-lactone 6-phosphate + H2O <=> 6-Phospho-D-gluconate (R02035, EC 3.1.1.31). Catalysed by 6-phosphogluconolactonase: HW560_02820, HW560_25760.
3) 6-Phospho-D-gluconate <=> D-Ribulose 5-phosphate. 6-Phospho-D-gluconate + NADP+ <=> D-Ribulose 5-phosphate + CO2 + NADPH + H+ (R01528, EC 1.1.1.44). Catalysed by 6-phosphogluconate dehydrogenase: gnd (HW560_10800), gndA (HW560_16025), gndA (HW560_18160). Alternatively: 6-Phospho-D-gluconate + NAD+ <=> D-Ribulose 5-phosphate + CO2 + NADH + H+ (R10221, EC 1.1.1.343). Catalysed by 6-phosphogluconate dehydrogenase: gnd, gndA.
4) D-Ribulose 5-phosphate <=> D-Xylulose 5-phosphate (R01529, EC 5.1.3.1). Catalysed by ribulose-phosphate 3-epimerase: HW560_16285.
5) From the product of step 3: D-Ribulose 5-phosphate <=> D-Ribose 5-phosphate. D-Ribose 5-phosphate <=> D-Ribulose 5-phosphate (R01056, EC 5.3.1.6). Catalysed by ribose 5-phosphate isomerase A: rpiA (HW560_27405).
6) D-Ribose 5-phosphate + D-Xylulose 5-phosphate <=> Sedoheptulose 7-phosphate + D-Glyceraldehyde 3-phosphate. Sedoheptulose 7-phosphate + D-Glyceraldehyde 3-phosphate <=> D-Ribose 5-phosphate + D-Xylulose 5-phosphate (R01641, EC 2.2.1.1). Catalysed by transketolase: tkt (HW560_31255).
7) Sedoheptulose 7-phosphate + D-Glyceraldehyde 3-phosphate <=> D-Erythrose 4-phosphate + D-Fructose 6-phosphate (R08575, EC 2.2.1.2). Catalysed by transaldolase: fsa (HW560_10805), fsa (HW560_18155).
8) D-Erythrose 4-phosphate + D-Xylulose 5-phosphate <=> D-Fructose 6-phosphate + D-Glyceraldehyde 3-phosphate. D-Fructose 6-phosphate + D-Glyceraldehyde 3-phosphate <=> D-Erythrose 4-phosphate + D-Xylulose 5-phosphate (R01067, EC 2.2.1.1). Catalysed by transketolase: tkt.
9) D-Fructose 6-phosphate <=> alpha-D-Glucose 6-phosphate. alpha-D-Glucose 6-phosphate <=> D-Fructose 6-phosphate (R13199, EC 5.3.1.9). Catalysed by glucose-6-phosphate isomerase: HW560_31245.
10) alpha-D-Glucose 6-phosphate <=> beta-D-Glucose 6-phosphate (R02739, EC 5.3.1.9). Catalysed by glucose-6-phosphate isomerase: HW560_31245.

Valine/isoleucine biosynthesis, pyruvate => valine / 2-oxobutanoate => isoleucine (module M00019, complete in this genome)
1) Pyruvate <=> (S)-2-Acetolactate. (S)-2-Acetolactate + CO2 <=> 2 Pyruvate (R00226, EC 2.2.1.6). Catalysed by acetolactate synthase I/II/III large subunit: HW560_08815, HW560_28705, ilvB (HW560_29375); acetolactate synthase I/III small subunit: ilvN (HW560_29370).
2) (S)-2-Acetolactate <=> 3-Hydroxy-3-methyl-2-oxobutanoic acid (R05071, EC 1.1.1.86). Catalysed by ketol-acid reductoisomerase: ilvC (HW560_29365).
3) 3-Hydroxy-3-methyl-2-oxobutanoic acid => (R)-2,3-Dihydroxy-3-methylbutanoate. (R)-2,3-Dihydroxy-3-methylbutanoate + NADP+ <=> 3-Hydroxy-3-methyl-2-oxobutanoic acid + NADPH + H+ (R04440, EC 1.1.1.86). Catalysed by ketol-acid reductoisomerase: ilvC.
* Alternative to steps 2-3: (S)-2-Acetolactate => (R)-2,3-Dihydroxy-3-methylbutanoate. (R)-2,3-Dihydroxy-3-methylbutanoate + NADP+ <=> (S)-2-Acetolactate + NADPH + H+ (R04439, EC 1.1.1.86). Catalysed by ketol-acid reductoisomerase: ilvC.
4) (R)-2,3-Dihydroxy-3-methylbutanoate <=> 3-Methyl-2-oxobutanoic acid. (R)-2,3-Dihydroxy-3-methylbutanoate <=> 3-Methyl-2-oxobutanoic acid + H2O (R04441, EC 4.2.1.9). Catalysed by dihydroxy-acid dehydratase: ilvD (HW560_12640), ilvD (HW560_22125).
5) 3-Methyl-2-oxobutanoic acid <=> L-Valine. L-Valine + 2-Oxoglutarate <=> 3-Methyl-2-oxobutanoic acid + L-Glutamate (R01214, EC 2.6.1.42). Catalysed by branched-chain amino acid aminotransferase: ilvE (HW560_12265), HW560_20495.
6) New starting compound: 2-Oxobutanoate <=> (S)-2-Aceto-2-hydroxybutanoate. Pyruvate + 2-Oxobutanoate <=> (S)-2-Aceto-2-hydroxybutanoate + CO2 (R08648, EC 2.2.1.6). Catalysed by acetolactate synthase I/II/III large subunit: HW560_08815, HW560_28705, ilvB; acetolactate synthase I/III small subunit: ilvN.
7) (S)-2-Aceto-2-hydroxybutanoate <=> (R)-3-Hydroxy-3-methyl-2-oxopentanoate (R05069, EC 1.1.1.86). Catalysed by ketol-acid reductoisomerase: ilvC.
8) (R)-3-Hydroxy-3-methyl-2-oxopentanoate => (R)-2,3-Dihydroxy-3-methylpentanoate. (R)-2,3-Dihydroxy-3-methylpentanoate + NADP+ <=> (R)-3-Hydroxy-3-methyl-2-oxopentanoate + NADPH + H+ (R05068, EC 1.1.1.86). Catalysed by ketol-acid reductoisomerase: ilvC.
9) (R)-2,3-Dihydroxy-3-methylpentanoate <=> (S)-3-Methyl-2-oxopentanoic acid. (R)-2,3-Dihydroxy-3-methylpentanoate <=> (S)-3-Methyl-2-oxopentanoic acid + H2O (R05070, EC 4.2.1.9). Catalysed by dihydroxy-acid dehydratase: ilvD.
10) (S)-3-Methyl-2-oxopentanoic acid <=> L-Isoleucine. L-Isoleucine + 2-Oxoglutarate <=> (S)-3-Methyl-2-oxopentanoic acid + L-Glutamate (R02199, EC 2.6.1.42). Catalysed by branched-chain amino acid aminotransferase: ilvE, HW560_20495.

Methionine salvage pathway (module M00034, complete in this genome)
1) L-Methionine <=> S-Adenosyl-L-methionine. Orthophosphate + Diphosphate + S-Adenosyl-L-methionine <=> ATP + L-Methionine + H2O (R00177, EC 2.5.1.6). Catalysed by S-adenosylmethionine synthetase: HW560_08660.
2) S-Adenosyl-L-methionine <=> S-Adenosylmethioninamine. S-Adenosyl-L-methionine + H+ <=> S-Adenosylmethioninamine + CO2 (R00178, EC 4.1.1.50). Catalysed by S-adenosylmethionine decarboxylase: HW560_12090, speD (HW560_30900).
3) S-Adenosylmethioninamine <=> 5'-Methylthioadenosine. S-Adenosylmethioninamine + Putrescine <=> 5'-Methylthioadenosine + Spermidine (R01920, EC 2.5.1.16). Catalysed by spermidine synthase: speE (HW560_04830), HW560_28330.
4) 5'-Methylthioadenosine <=> 5-Methylthio-D-ribose. 5'-Methylthioadenosine + H2O <=> Adenine + 5-Methylthio-D-ribose (R01401, EC 3.2.2.9). Catalysed by adenosylhomocysteine nucleosidase: HW560_16080, HW560_27700.
5) 5-Methylthio-D-ribose <=> S-Methyl-5-thio-D-ribose 1-phosphate. ATP + 5-Methylthio-D-ribose <=> ADP + S-Methyl-5-thio-D-ribose 1-phosphate (R04143, EC 2.7.1.100). Catalysed by 5-methylthioribose kinase: HW560_28815.
* Alternative to steps 4-5: 5'-Methylthioadenosine <=> S-Methyl-5-thio-D-ribose 1-phosphate. 5'-Methylthioadenosine + Orthophosphate <=> Adenine + S-Methyl-5-thio-D-ribose 1-phosphate (R01402, EC 2.4.2.28). Catalysed by purine-nucleoside/S-methyl-5'-thioadenosine phosphorylase / adenosine deaminase: pgeF (HW560_15330).
6) S-Methyl-5-thio-D-ribose 1-phosphate <=> S-Methyl-5-thio-D-ribulose 1-phosphate (R04420, EC 5.3.1.23). Catalysed by methylthioribose-1-phosphate isomerase: mtnA (HW560_28820).
7) S-Methyl-5-thio-D-ribulose 1-phosphate <=> 2,3-Diketo-5-methylthiopentyl-1-phosphate. S-Methyl-5-thio-D-ribulose 1-phosphate <=> 2,3-Diketo-5-methylthiopentyl-1-phosphate + H2O (R07392, EC 4.2.1.109). Catalysed by methylthioribulose-1-phosphate dehydratase: HW560_17705.
8) 2,3-Diketo-5-methylthiopentyl-1-phosphate <=> 2-Hydroxy-3-keto-5-methylthiopentenyl-1-phosphate (R07393, EC 5.3.2.5). Catalysed by 2,3-diketo-5-methylthiopentyl-1-phosphate enolase: HW560_17715.
9) 2-Hydroxy-3-keto-5-methylthiopentenyl-1-phosphate <=> 1,2-Dihydroxy-5-(methylthio)pent-1-en-3-one. 2-Hydroxy-3-keto-5-methylthiopentenyl-1-phosphate + H2O <=> 1,2-Dihydroxy-5-(methylthio)pent-1-en-3-one + Orthophosphate (R07394, EC 3.1.3.87). Catalysed by 2-hydroxy-3-keto-5-methylthiopentenyl-1-phosphate phosphatase: HW560_17710.
10) 1,2-Dihydroxy-5-(methylthio)pent-1-en-3-one <=> 4-Methylthio-2-oxobutanoic acid. 1,2-Dihydroxy-5-(methylthio)pent-1-en-3-one + Oxygen <=> 4-Methylthio-2-oxobutanoic acid + Formate (R07364, EC 1.13.11.54). Catalysed by 1,2-dihydroxy-3-keto-5-methylthiopentene dioxygenase: HW560_18940.
11) 4-Methylthio-2-oxobutanoic acid => L-Methionine. L-Glutamine + 4-Methylthio-2-oxobutanoic acid <=> 2-Oxoglutaramate + L-Methionine (R12507, EC 2.6.1.117). Catalysed by L-glutamine---4-(methylsulfanyl)-2-oxobutanoate aminotransferase: HW560_17735.

Histidine biosynthesis, PRPP => histidine (module M00026, complete in this genome)
1) 5-Phospho-alpha-D-ribose 1-diphosphate <=> 1-(5-Phospho-D-ribosyl)-ATP. 1-(5-Phospho-D-ribosyl)-ATP + Diphosphate <=> ATP + 5-Phospho-alpha-D-ribose 1-diphosphate (R01071, EC 2.4.2.17). Catalysed by ATP phosphoribosyltransferase: HW560_04620; ATP phosphoribosyltransferase regulatory subunit: HW560_04625.
2) 1-(5-Phospho-D-ribosyl)-ATP <=> Phosphoribosyl-AMP. 1-(5-Phospho-D-ribosyl)-ATP + H2O <=> Phosphoribosyl-AMP + Diphosphate (R04035, EC 3.6.1.31). Catalysed by phosphoribosyl-AMP cyclohydrolase / phosphoribosyl-ATP pyrophosphohydrolase: HW560_04590.
3) Phosphoribosyl-AMP <=> 5-(5-Phospho-D-ribosylaminoformimino)-1-(5-phosphoribosyl)-imidazole-4-carboxamide. Phosphoribosyl-AMP + H2O <=> 5-(5-Phospho-D-ribosylaminoformimino)-1-(5-phosphoribosyl)-imidazole-4-carboxamide (R04037, EC 3.5.4.19). Catalysed by phosphoribosyl-AMP cyclohydrolase / phosphoribosyl-ATP pyrophosphohydrolase: HW560_04590.
4) 5-(5-Phospho-D-ribosylaminoformimino)-1-(5-phosphoribosyl)-imidazole-4-carboxamide <=> N-(5'-Phospho-D-1'-ribulosylformimino)-5-amino-1-(5''-phospho-D-ribosyl)-4-imidazolecarboxamide (R04640, EC 5.3.1.16). Catalysed by phosphoribosylformimino-5-aminoimidazole carboxamide ribotide isomerase: hisA (HW560_04600).
5) N-(5'-Phospho-D-1'-ribulosylformimino)-5-amino-1-(5''-phospho-D-ribosyl)-4-imidazolecarboxamide <=> D-erythro-1-(Imidazol-4-yl)glycerol 3-phosphate. N-(5'-Phospho-D-1'-ribulosylformimino)-5-amino-1-(5''-phospho-D-ribosyl)-4-imidazolecarboxamide + L-Glutamine <=> D-erythro-1-(Imidazol-4-yl)glycerol 3-phosphate + 1-(5'-Phosphoribosyl)-5-amino-4-imidazolecarboxamide + L-Glutamate (R04558, EC 4.3.2.10). Catalysed by imidazole glycerol-phosphate synthase subunit HisF: hisF (HW560_04595); imidazole glycerol-phosphate synthase subunit HisH: hisH (HW560_04605).
6) D-erythro-1-(Imidazol-4-yl)glycerol 3-phosphate <=> 3-(Imidazol-4-yl)-2-oxopropyl phosphate. D-erythro-1-(Imidazol-4-yl)glycerol 3-phosphate <=> 3-(Imidazol-4-yl)-2-oxopropyl phosphate + H2O (R03457, EC 4.2.1.19). Catalysed by imidazoleglycerol-phosphate dehydratase: hisB (HW560_04610).
7) 3-(Imidazol-4-yl)-2-oxopropyl phosphate <=> L-Histidinol phosphate. L-Histidinol phosphate + 2-Oxoglutarate <=> 3-(Imidazol-4-yl)-2-oxopropyl phosphate + L-Glutamate (R03243, EC 2.6.1.9). Catalysed by histidinol-phosphate aminotransferase: HW560_00730, HW560_17505.
8) L-Histidinol phosphate <=> L-Histidinol. L-Histidinol phosphate + H2O <=> L-Histidinol + Orthophosphate (R03013, EC 3.1.3.15). Catalysed by histidinol-phosphatase (PHP family): hisJ (HW560_04585), HW560_11290.
9) L-Histidinol <=> L-Histidinal. L-Histidinol + NAD+ <=> L-Histidinal + NADH + H+ (R03012, EC 1.1.1.23). Catalysed by histidinol dehydrogenase: hisD (HW560_04615).
10) L-Histidinal <=> L-Histidine. L-Histidinal + H2O + NAD+ <=> L-Histidine + NADH + H+ (R01163, EC 1.1.1.23). Catalysed by histidinol dehydrogenase: hisD.

Glycolysis (Embden-Meyerhof pathway), glucose => pyruvate (module M00001, complete in this genome)
1) alpha-D-Glucose <=> alpha-D-Glucose 6-phosphate. ATP + alpha-D-Glucose <=> ADP + alpha-D-Glucose 6-phosphate (R01786, EC 2.7.1.2). Catalysed by glucokinase: HW560_04535, HW560_14415.
2) alpha-D-Glucose 6-phosphate <=> D-Fructose 6-phosphate. Reaction R13199 (HW560_31245), as in step 9 of module M00004.
3) D-Fructose 6-phosphate <=> D-Fructose 1,6-bisphosphate. ATP + D-Fructose 6-phosphate <=> ADP + D-Fructose 1,6-bisphosphate (R00756, EC 2.7.1.11). Catalysed by 6-phosphofructokinase 1: pfkA (HW560_28030).
4) D-Fructose 1,6-bisphosphate <=> Glycerone phosphate + D-Glyceraldehyde 3-phosphate (R01068, EC 4.1.2.13). Catalysed by fructose-bisphosphate aldolase, class II: fba (HW560_04775), HW560_07080.
5) Glycerone phosphate <=> D-Glyceraldehyde 3-phosphate. D-Glyceraldehyde 3-phosphate <=> Glycerone phosphate (R01015, EC 5.3.1.1). Catalysed by triosephosphate isomerase (TIM): HW560_04475.
6) D-Glyceraldehyde 3-phosphate <=> 3-Phospho-D-glyceroyl phosphate. D-Glyceraldehyde 3-phosphate + Orthophosphate + NAD+ <=> 3-Phospho-D-glyceroyl phosphate + NADH + H+ (R01061, EC 1.2.1.12). Catalysed by glyceraldehyde 3-phosphate dehydrogenase (phosphorylating): gap (HW560_04485), gap (HW560_18650), gap (HW560_18735), gap (HW560_21015).
7) 3-Phospho-D-glyceroyl phosphate <=> 3-Phospho-D-glycerate. ATP + 3-Phospho-D-glycerate <=> ADP + 3-Phospho-D-glyceroyl phosphate (R01512, EC 2.7.2.3). Catalysed by phosphoglycerate kinase: HW560_04480.
8) 3-Phospho-D-glycerate <=> 2-Phospho-D-glycerate. 2-Phospho-D-glycerate <=> 3-Phospho-D-glycerate (R01518, EC 5.4.2.11, 5.4.2.12). Catalysed by 2,3-bisphosphoglycerate-dependent phosphoglycerate mutase: gpmA (HW560_10020), HW560_25560, HW560_26190, HW560_29560; 2,3-bisphosphoglycerate-independent phosphoglycerate mutase: HW560_04470; 2,3-bisphosphoglycerate-dependent phosphoglycerate mutase: HW560_03005, HW560_33190.
9) 2-Phospho-D-glycerate <=> Phosphoenolpyruvate. 2-Phospho-D-glycerate <=> Phosphoenolpyruvate + H2O (R00658, EC 4.2.1.11). Catalysed by enolase 1/2/3: eno (HW560_04465).
10) Phosphoenolpyruvate <=> Pyruvate. ATP + Pyruvate <=> ADP + Phosphoenolpyruvate (R00200, EC 2.7.1.40). Catalysed by pyruvate kinase: pyk (HW560_03815), pyk (HW560_28605).

Methionine biosynthesis, aspartate => homoserine => methionine (module M00017, complete in this genome)
1) L-Aspartate <=> 4-Phospho-L-aspartate. ATP + L-Aspartate <=> ADP + 4-Phospho-L-aspartate (R00480, EC 2.7.2.4). Catalysed by aspartate kinase: HW560_16840, dapG (HW560_26680).
